A KEGG organism pathway
Organism: Corynebacterium diphtheriae HC02 (Prokaryotes > Bacteria > Actinomycetota > Corynebacterium)
The steps and any description are KEGG's general ones. This genome's genes are matched to them by orthology.

[Reaction sequence 1]
Step 1: Very-long-chain acyl-CoA => Very-long-chain alpha-carboxyacyl-CoA. ATP + Very-long-chain acyl-CoA + HCO3- <=> ADP + Orthophosphate + Very-long-chain alpha-carboxyacyl-CoA (R13256, EC 6.4.1.-). Catalysed by acetyl-CoA/propionyl-CoA/long-chain acyl-CoA carboxylase, biotin carboxylase, biotin carboxyl carrier protein: accBC (CDHC02_0595); propionyl-CoA/long-chain acyl-CoA carboxylase carboxyl transferase subunit: accD1 (CDHC02_0604), pccB1 (CDHC02_0606); acyl-CoA carboxylase epsilon subunit: CDHC02_0603.
Step 2: New starting compound: Meromycolic acid => Meromycoloyl-[acp Pks13]. ATP + Meromycolic acid + Acyl-carrier protein <=> AMP + Diphosphate + Meromycoloyl-[acp Pks13] (R13274, EC 6.2.1.-). Catalysed by fatty acyl-AMP ligase FadD32: fadD1 (CDHC02_2074).
Step 3: Meromycoloyl-[acp Pks13] + Very-long-chain alpha-carboxyacyl-CoA + alpha,alpha-Trehalose => Trehalose mycolic-beta-ketoester. Meromycoloyl-[acp] + Very-long-chain alpha-carboxyacyl-CoA + alpha,alpha-Trehalose <=> Trehalose mycolic-beta-ketoester + CoA + CO2 + Acyl-carrier protein (R13275). Catalysed by polyketide synthase 13: pks13 (CDHC02_2073).
Step 4: Trehalose mycolic-beta-ketoester => Trehalose monomycolate. Trehalose monomycolate + NADP+ <=> Trehalose mycolic-beta-ketoester + NADPH + H+ (R13276). Catalysed by mycolic acid reductase: cmrA (CDHC02_1740).
Step 5: Trehalose monomycolate => Trehalose dimycolate. 2 Trehalose monomycolate <=> alpha,alpha-Trehalose + Trehalose dimycolate (R13277, EC 2.3.1.122). Catalysed by diacylglycerol O-acyltransferase / trehalose O-mycolyltransferase / mycolyltransferase Ag85: cmtB (CDHC02_2078).
Step 6: From the product of step 4: Trehalose monomycolate => mAGP. Trehalose monomycolate + AGP <=> alpha,alpha-Trehalose + mAGP (R13278, EC 2.3.1.-). Catalysed by diacylglycerol O-acyltransferase / trehalose O-mycolyltransferase / mycolyltransferase Ag85: cmtB.
Step 7: From the product of step 4: Trehalose monomycolate + D-Glucose => Glucose monomycolate. Trehalose monomycolate + D-Glucose <=> alpha,alpha-Trehalose + Glucose monomycolate (R13280, EC 2.3.1.-). Catalysed by diacylglycerol O-acyltransferase / trehalose O-mycolyltransferase / mycolyltransferase Ag85: cmtB.

[Further reactions]
  Acetyl-CoA => Malonyl-CoA. ATP + Acetyl-CoA + HCO3- <=> ADP + Orthophosphate + Malonyl-CoA (R00742, EC 6.4.1.2). Catalysed by acetyl-CoA/propionyl-CoA/long-chain acyl-CoA carboxylase, biotin carboxylase, biotin carboxyl carrier protein: accBC.
  Malonyl-CoA + Acyl-carrier protein => Malonyl-[acyl-carrier protein]. Malonyl-CoA + Acyl-carrier protein <=> CoA + Malonyl-[acyl-carrier protein] (R01626, EC 2.3.1.-). Catalysed by fatty acid synthase, bacteria type: fas (CDHC02_1751).
  Apo-[acyl-carrier protein] => Acyl-carrier protein. CoA + Apo-[acyl-carrier protein] <=> Adenosine 3',5'-bisphosphate + Acyl-carrier protein (R01625, EC 2.7.8.7). Catalysed by holo-[acyl-carrier protein] synthase: acpS (CDHC02_1750); enterobactin synthetase component D / holo-[acyl-carrier protein] synthase: pptA (CDHC02_1370).

[Other genes on the map]
  /: holo-[acyl-carrier protein] synthase [EC:6.3.2.14 2.7.8.7]
  acpM (CDHC02_1562): acyl carrier protein [K02078]
  pccB2 (CDHC02_2072): propionyl-CoA carboxylase complex

The pathway described above: Mycolic acid biosynthesis - Corynebacterium diphtheriae HC02
KEGG pathway cde00074
Class: Metabolism > Lipid metabolism

[Modules complete in this genome]
  Mycolic acid biosynthesis, meromycolic acid + alpha-carboxyacyl-CoA + trehalose => TMM => TDM/mAGP/GMM (M00887)
